# O-Antigen nucleotide sugar biosynthesis - Citrobacter amalonaticus FDAARGOS_165
KEGG pathway caf00541
Organism: Citrobacter amalonaticus FDAARGOS_165 (Prokaryotes > Bacteria > Enterobacteria > Citrobacter)
Genes are placed on KEGG's reference pathway by orthology. The organism may not use every step.
Only part of this genome's gene assignments is listed here.
Class: Metabolism > Glycan biosynthesis and metabolism

## ADP-LDmanHep biosynthesis, sedoheptulose-7P => ADP-LDmanHep (module M00064, complete in this genome)
(1) Sedoheptulose 7-phosphate <=> D-glycero-beta-D-manno-Heptose 7-phosphate (R05645, EC 5.3.1.28). Catalysed by D-sedoheptulose 7-phosphate isomerase: gmhA (AL524_21365).
(2) D-glycero-beta-D-manno-Heptose 7-phosphate => D-glycero-beta-D-manno-Heptose 1,7-bisphosphate. ATP + D-glycero-beta-D-manno-Heptose 7-phosphate <=> ADP + D-glycero-beta-D-manno-Heptose 1,7-bisphosphate (R05646, EC 2.7.1.167). Catalysed by D-beta-D-heptose 7-phosphate kinase / D-beta-D-heptose 1-phosphate adenosyltransferase: AL524_23190.
(3) D-glycero-beta-D-manno-Heptose 1,7-bisphosphate => D-glycero-beta-D-manno-Heptose 1-phosphate. D-glycero-beta-D-manno-Heptose 1,7-bisphosphate + H2O <=> D-glycero-beta-D-manno-Heptose 1-phosphate + Orthophosphate (R05647, EC 3.1.3.82). Catalysed by D-glycero-D-manno-heptose 1,7-bisphosphate phosphatase: AL524_21460.
(4) D-glycero-beta-D-manno-Heptose 1-phosphate => ADP-D-glycero-beta-D-manno-heptose. ATP + D-glycero-beta-D-manno-Heptose 1-phosphate <=> Diphosphate + ADP-D-glycero-beta-D-manno-heptose (R05644, EC 2.7.7.70). Catalysed by D-beta-D-heptose 7-phosphate kinase / D-beta-D-heptose 1-phosphate adenosyltransferase: AL524_23190.
(5) ADP-D-glycero-beta-D-manno-heptose <=> ADP-L-glycero-beta-D-manno-heptose (R05176, EC 5.1.3.20). Catalysed by ADP-L-glycero-D-manno-heptose 6-epimerase: AL524_02320.

## Und-P-alpha-L-Ara4N biosynthesis, UDP-Glc => UDP-L-Ara4FN => Und-P-alpha-L-Ara4N (module M00761, complete in this genome)
(1) UDP-glucose => UDP-glucuronate. UDP-glucose + H2O + 2 NAD+ <=> UDP-glucuronate + 2 NADH + 2 H+ (R00286, EC 1.1.1.22). Catalysed by UDPglucose 6-dehydrogenase: AL524_11775.
(2) UDP-glucuronate => UDP-L-Ara4O. UDP-glucuronate + NAD+ <=> UDP-L-Ara4O + CO2 + NADH + H+ (R07658, EC 1.1.1.305). Catalysed by UDP-4-amino-4-deoxy-L-arabinose formyltransferase / UDP-glucuronic acid dehydrogenase (UDP-4-keto-hexauronic acid decarboxylating): AL524_10820.
(3) UDP-L-Ara4O => UDP-L-Ara4N. UDP-L-Ara4O + L-Glutamate <=> UDP-L-Ara4N + 2-Oxoglutarate (R07659, EC 2.6.1.87). Catalysed by UDP-4-amino-4-deoxy-L-arabinose-oxoglutarate aminotransferase: AL524_10830.
(4) UDP-L-Ara4N => UDP-L-Ara4FN. 10-Formyltetrahydrofolate + UDP-L-Ara4N <=> Tetrahydrofolate + UDP-L-Ara4FN (R07660, EC 2.1.2.13). Catalysed by UDP-4-amino-4-deoxy-L-arabinose formyltransferase / UDP-glucuronic acid dehydrogenase (UDP-4-keto-hexauronic acid decarboxylating): AL524_10820.
(5) UDP-L-Ara4FN => Undecaprenyl phosphate alpha-L-Ara4FN. UDP-L-Ara4FN + di-trans,poly-cis-Undecaprenyl phosphate <=> Undecaprenyl phosphate alpha-L-Ara4FN + UDP (R07661, EC 2.4.2.53). Catalysed by undecaprenyl-phosphate 4-deoxy-4-formamido-L-arabinose transferase: AL524_10825.
(6) Undecaprenyl phosphate alpha-L-Ara4FN => Undecaprenyl phosphate alpha-L-Ara4N. Reaction R07662.

## CMP-KDO biosynthesis, ribulose-5P => CMP-KDO (module M00063, complete in this genome)
(1) D-Ribulose 5-phosphate <=> D-Arabinose 5-phosphate. D-Arabinose 5-phosphate <=> D-Ribulose 5-phosphate (R01530, EC 5.3.1.13). Catalysed by arabinose-5-phosphate isomerase: AL524_23995.
(2) D-Arabinose 5-phosphate => 3-Deoxy-D-manno-octulosonate 8-phosphate. 3-Deoxy-D-manno-octulosonate 8-phosphate + Orthophosphate <=> Phosphoenolpyruvate + D-Arabinose 5-phosphate + H2O (R03254, EC 2.5.1.55). Catalysed by 2-dehydro-3-deoxyphosphooctonate aldolase (KDO 8-P synthase): AL524_13925.
(3) 3-Deoxy-D-manno-octulosonate 8-phosphate => 3-Deoxy-D-manno-octulosonate. 3-Deoxy-D-manno-octulosonate 8-phosphate + H2O <=> 3-Deoxy-D-manno-octulosonate + Orthophosphate (R03350, EC 3.1.3.45). Catalysed by 3-deoxy-D-manno-octulosonate 8-phosphate phosphatase (KDO 8-P phosphatase): kdsC (AL524_24000).
(4) 3-Deoxy-D-manno-octulosonate => CMP-3-deoxy-D-manno-octulosonate. CTP + 3-Deoxy-D-manno-octulosonate <=> Diphosphate + CMP-3-deoxy-D-manno-octulosonate (R03351, EC 2.7.7.38). Catalysed by 3-deoxy-manno-octulosonate cytidylyltransferase (CMP-KDO synthetase): AL524_18005.

## dTDP-D-Fuc4NAc biosynthesis, Glc-1P => dTDP-D-Fuc4NAc (module M01025, complete in this genome)
(1) D-Glucose 1-phosphate => dTDP-glucose. dTTP + D-Glucose 1-phosphate <=> Diphosphate + dTDP-glucose (R02328, EC 2.7.7.24). Catalysed by glucose-1-phosphate thymidylyltransferase: rfbA (AL524_03430).
(2) dTDP-glucose => dTDP-4-oxo-6-deoxy-D-glucose. dTDP-glucose <=> dTDP-4-oxo-6-deoxy-D-glucose + H2O (R06513, EC 4.2.1.46). Catalysed by dTDP-glucose 4,6-dehydratase: AL524_03425.
(3) dTDP-4-oxo-6-deoxy-D-glucose => dTDP-4-amino-4,6-dideoxy-D-galactose. dTDP-4-amino-4,6-dideoxy-D-galactose + 2-Oxoglutarate <=> dTDP-4-oxo-6-deoxy-D-glucose + L-Glutamate (R04438, EC 2.6.1.59). Catalysed by dTDP-4-amino-4,6-dideoxygalactose transaminase: AL524_03440.
(4) dTDP-4-amino-4,6-dideoxy-D-galactose => dTDP-4-acetamido-4,6-dideoxy-alpha-D-galactose. Acetyl-CoA + dTDP-4-amino-4,6-dideoxy-D-galactose <=> CoA + dTDP-4-acetamido-4,6-dideoxy-alpha-D-galactose (R10142, EC 2.3.1.210). Catalysed by dTDP-4-amino-4,6-dideoxy-D-galactose acyltransferase: AL524_03435.

## GDP-L-Fuc biosynthesis, GDP-Man => GDP-L-Fuc (module M01016, complete in this genome)
(1) GDP-mannose => GDP-4-dehydro-6-deoxy-D-mannose. GDP-mannose <=> GDP-4-dehydro-6-deoxy-D-mannose + H2O (R00888, EC 4.2.1.47). Catalysed by GDPmannose 4,6-dehydratase: gmd (AL524_11660).
(2) GDP-4-dehydro-6-deoxy-D-mannose => GDP-L-fucose. GDP-L-fucose + NADP+ <=> GDP-4-dehydro-6-deoxy-D-mannose + NADPH + H+ (R05692, EC 1.1.1.271). Catalysed by GDP-L-fucose synthase: AL524_11665.

## UDP-ManNAcA biosynthesis, UDP-GlcNAc => UDP-ManNAcA (module M01014, complete in this genome)
(1) UDP-N-acetyl-alpha-D-glucosamine <=> UDP-N-acetyl-D-mannosamine (R00420, EC 5.1.3.14). Catalysed by UDP-N-acetylglucosamine 2-epimerase (non-hydrolysing): AL524_03415.
(2) UDP-N-acetyl-D-mannosamine => UDP-N-acetyl-D-mannosaminouronate. UDP-N-acetyl-D-mannosamine + 2 NAD+ + H2O <=> UDP-N-acetyl-D-mannosaminouronate + 2 NADH + 2 H+ (R03317, EC 1.1.1.336). Catalysed by UDP-N-acetyl-D-mannosaminuronic acid dehydrogenase: AL524_03420.

## GDP-DDmanHep biosynthesis, sedoheptulose-7P => GDP-DDmanHep (module M01028, partly present)
(1) Sedoheptulose 7-phosphate <=> D-glycero-alpha-D-manno-Heptose 7-phosphate (R09769, EC 5.3.1.28). Catalysed by D-sedoheptulose 7-phosphate isomerase: gmhA.
(2) D-glycero-alpha-D-manno-Heptose 7-phosphate => D-glycero-alpha-D-manno-Heptose 1,7-bisphosphate. Reaction R09770.
(3) D-glycero-alpha-D-manno-Heptose 1,7-bisphosphate => D-glycero-alpha-D-manno-Heptose 1-phosphate. D-glycero-alpha-D-manno-Heptose 1,7-bisphosphate + H2O <=> D-glycero-alpha-D-manno-Heptose 1-phosphate + Orthophosphate (R09771, EC 3.1.3.83). Catalysed by D-glycero-D-manno-heptose 1,7-bisphosphate phosphatase: AL524_21460.
(4) D-glycero-alpha-D-manno-Heptose 1-phosphate => GDP-D-glycero-alpha-D-manno-heptose. Reaction R09772.

## Further reactions
- N-Acetyl-D-mannosamine => N-Acetyl-D-mannosamine 6-phosphate. ATP + N-Acetyl-D-mannosamine <=> ADP + N-Acetyl-D-mannosamine 6-phosphate (R02705, EC 2.7.1.60). Catalysed by N-acylmannosamine kinase: AL524_00375.
- D-Mannose 1-phosphate <=> GDP-mannose. GTP + D-Mannose 1-phosphate <=> Diphosphate + GDP-mannose (R00885, EC 2.7.7.13). Catalysed by mannose-1-phosphate guanylyltransferase: AL524_11680.
- N-Acetylneuraminate => N-Acetyl-D-mannosamine. N-Acetylneuraminate <=> N-Acetyl-D-mannosamine + Pyruvate (R01811, EC 4.1.3.3). Catalysed by N-acetylneuraminate lyase: nanA (AL524_00390).
- D-Glucose 1-phosphate <=> UDP-glucose. UTP + D-Glucose 1-phosphate <=> Diphosphate + UDP-glucose (R00289, EC 2.7.7.9). Catalysed by UTP--glucose-1-phosphate uridylyltransferase: AL524_11715, galU (AL524_14030).
- N-Acetyl-alpha-D-glucosamine 1-phosphate => UDP-N-acetyl-alpha-D-glucosamine. UTP + N-Acetyl-alpha-D-glucosamine 1-phosphate <=> Diphosphate + UDP-N-acetyl-alpha-D-glucosamine (R00416, EC 2.7.7.23). Catalysed by bifunctional UDP-N-acetylglucosamine pyrophosphorylase / glucosamine-1-phosphate N-acetyltransferase: glmU (AL524_03115).

## Modules complete in this genome
- CMP-KDO biosynthesis, ribulose-5P => CMP-KDO (M00063)
- ADP-LDmanHep biosynthesis, sedoheptulose-7P => ADP-LDmanHep (M00064)
- Und-P-alpha-L-Ara4N biosynthesis, UDP-Glc => UDP-L-Ara4FN => Und-P-alpha-L-Ara4N (M00761)
- GDP-L-Fuc biosynthesis, GDP-Man => GDP-L-Fuc (M01016)
- UDP-ManNAcA biosynthesis, UDP-GlcNAc => UDP-ManNAcA (M01014)
- dTDP-D-Fuc4NAc biosynthesis, Glc-1P => dTDP-D-Fuc4NAc (M01025)
